lane121s003971_bin.1.s (franciscozorrilla/soil_auxo): Oxidative Phosphorylation
Organism: an organism or community that the file does not name
15 reactions and 22 genes.
The model file names no subsystems; reactions are grouped by the subsystem or pathway that their identifiers have in BiGG, VMH, KEGG or MetaCyc, so a group may be only a fragment of its pathway.

reaction | equation | compartment | EC | gene rule | PMID
CA2abc: Calcium transport via ABC system | ATP [cytosol] + Calcium [extracellular space] + H2O [cytosol] => ADP [cytosol] + Calcium [cytosol] + H+ [cytosol] + Phosphate [cytosol] | several | 3.6.3.8 | NODE_12_length_89471_cov_102_849207_79 | -
G3PD5: Glycerol-3-phosphate dehydrogenase (ubiquinone-8) | Glycerol 3-phosphate + Ubiquinone-8 => Dihydroxyacetone phosphate + Ubiquinol-8 | cytosol | - | NODE_8_length_127168_cov_92_855828_60 | -
G3PD7: Glycerol-3-phosphate dehydrogenase (demethylmenaquinone-8) | 2-Demethylmenaquinone 8 + Glycerol 3-phosphate => 2-Demethylmenaquinol 8 + Dihydroxyacetone phosphate | cytosol | 1.1.99.5 | NODE_8_length_127168_cov_92_855828_60 | -
L_LACD2: L-Lactate dehydrogenase (ubiquinone) | L-Lactate + Ubiquinone-8 => Pyruvate + Ubiquinol-8 | cytosol | 1.1.2.3 | NODE_14_length_65785_cov_105_513027_43 and NODE_14_length_65785_cov_105_513027_44 and NODE_14_length_65785_cov_105_513027_45 | -
NADPHQR2: NADPH Quinone Reductase (Ubiquinone-8) | H+ + NADPH + Ubiquinone-8 => NADP+ + Ubiquinol-8 | cytosol | - | NODE_5_length_181658_cov_106_034018_112 | -
NADPHQR4: NADPH Quinone Reductase (2-Demethylmenaquinone-8) | 2-Demethylmenaquinone 8 + H+ + NADPH => 2-Demethylmenaquinol 8 + NADP+ | cytosol | - | NODE_5_length_181658_cov_106_034018_112 | -
NTRIR2x: Nitrite Reductase (NADH) | 5 H+ + 3 NADH + Nitrite => 2 H2O + 3 NAD+ + Ammonium | cytosol | 1.7.1.15, 1.7.1.4 | NODE_1_length_1525267_cov_97_535093_614 and NODE_1_length_1525267_cov_97_535093_615 | -
PPK: Polyphosphate kinase | ATP + Phosphate => ADP + Diphosphate | cytosol | - | NODE_1_length_1525267_cov_97_535093_924 | -
PPK2: Polyphosphate kinase | ATP + Diphosphate => ADP + Inorganic triphosphate | cytosol | - | NODE_1_length_1525267_cov_97_535093_924 or NODE_2_length_1518972_cov_103_605725_770 | -
QMO2: Quinol monooxygenase (Ubiquinol-8) | 2 O2 + Ubiquinol-8 => 2 H+ + 2 Superoxide anion + Ubiquinone-8 | cytosol | - | - | -
TRDR: Thioredoxin reductase (NADPH) | H+ + NADPH + Oxidized thioredoxin => NADP+ + Reduced thioredoxin | cytosol | 1.6.4.5, 1.8.1.9 | NODE_1_length_1525267_cov_97_535093_428 or NODE_1_length_1525267_cov_97_535093_962 or NODE_2_length_1518972_cov_103_605725_1501 or NODE_3_length_562629_cov_110_301473_12 or NODE_3_length_562629_cov_110_301473_207 or NODE_3_length_562629_cov_110_301473_81 or NODE_7_length_129651_cov_100_316313_61 or (NODE_1_length_1525267_cov_97_535093_1208 and NODE_2_length_1518972_cov_103_605725_1323) | -
CYTBD2pp: Cytochrome oxidase bd (menaquinol-8: 2 protons) (periplasm) | 2 H+ [cytosol] + Menaquinol 8 [cytosol] + 0.5 O2 [cytosol] => H2O [cytosol] + 2 H+ [periplasm] + Menaquinone 8 [cytosol] | several | - | NODE_10_length_112508_cov_107_993267_84 and NODE_10_length_112508_cov_107_993267_85 and NODE_1_length_1525267_cov_97_535093_805 | -
G3PD6: Glycerol-3-phosphate dehydrogenase (menaquinone-8) | Glycerol 3-phosphate + Menaquinone 8 => Dihydroxyacetone phosphate + Menaquinol 8 | cytosol | - | NODE_8_length_127168_cov_92_855828_60 | -
L_LACD3: L-Lactate dehydrogenase (menaquinone) | L-Lactate + Menaquinone 8 => Menaquinol 8 + Pyruvate | cytosol | 1.1.2.3 | NODE_14_length_65785_cov_105_513027_43 and NODE_14_length_65785_cov_105_513027_44 and NODE_14_length_65785_cov_105_513027_45 | -
NADPHQR3: NADPH Quinone Reductase (Menaquinone-8) | H+ + Menaquinone 8 + NADPH => Menaquinol 8 + NADP+ | cytosol | - | NODE_5_length_181658_cov_106_034018_112 | -

Genes: NODE_12_length_89471_cov_102_849207_79, NODE_10_length_112508_cov_107_993267_84, NODE_10_length_112508_cov_107_993267_85, NODE_1_length_1525267_cov_97_535093_805, NODE_8_length_127168_cov_92_855828_60, NODE_14_length_65785_cov_105_513027_43, NODE_14_length_65785_cov_105_513027_44, NODE_14_length_65785_cov_105_513027_45, NODE_5_length_181658_cov_106_034018_112, NODE_1_length_1525267_cov_97_535093_614, NODE_1_length_1525267_cov_97_535093_615, NODE_1_length_1525267_cov_97_535093_924, NODE_2_length_1518972_cov_103_605725_770, NODE_1_length_1525267_cov_97_535093_428, NODE_1_length_1525267_cov_97_535093_962, NODE_2_length_1518972_cov_103_605725_1501, NODE_3_length_562629_cov_110_301473_12, NODE_3_length_562629_cov_110_301473_207, NODE_3_length_562629_cov_110_301473_81, NODE_7_length_129651_cov_100_316313_61, NODE_1_length_1525267_cov_97_535093_1208, NODE_2_length_1518972_cov_103_605725_1323